# Biosynthesis of nucleotide sugars - Mycoplasmoides genitalium M2321
KEGG pathway mgc01250
Organism: Mycoplasmoides genitalium M2321 (Prokaryotes > Bacteria > Mycoplasmatota > Mycoplasmoides)
Genes are placed on KEGG's reference pathway by orthology. The organism may not use every step.
Only part of this genome's gene assignments is listed here.
Class: Pathway map

[UDP-Galf biosynthesis, UDP-Glc => UDP-Galf (module M01004, complete in this genome)]
Step 1: UDP-glucose <=> UDP-alpha-D-galactose (R00291, EC 5.1.3.2). Catalysed by UDP-glucose 4-epimerase: CM9_00650.
Step 2: UDP-alpha-D-galactose <=> UDP-alpha-D-galactofuranose (R00505, EC 5.4.99.9). Catalysed by UDP-galactopyranose mutase: CM9_00750.

[Further reactions]
- D-Mannose 6-phosphate <=> D-Mannose 1-phosphate (R01818, EC 5.4.2.8). Catalysed by phosphomannomutase: CM9_00275.
- D-Glucose 1-phosphate => UDP-glucose. UTP + D-Glucose 1-phosphate <=> Diphosphate + UDP-glucose (R00289, EC 2.7.7.9). Catalysed by UTP--glucose-1-phosphate uridylyltransferase: CM9_02665.
- alpha-D-Glucose 6-phosphate <=> D-Fructose 6-phosphate (R13199, EC 5.3.1.9). Catalysed by glucose-6-phosphate isomerase: CM9_00615.
- UDP-L-arabinose <=> UDP-L-arabinofuranose (R09009, EC 5.4.99.9). Catalysed by UDP-galactopyranose mutase: CM9_00750.

[Modules complete in this genome]
- UDP-Galf biosynthesis, UDP-Glc => UDP-Galf (M01004)
